Arginine biosynthesis in an organism or community that the file does not name
Subsystem of The Consensus Genome-Scale Metabolic Model of Yeast (hongzhonglu/digital_cell_course), a genome-scale metabolic model of an organism or community that the file does not name. It holds 22 reactions and 16 genes.

- ATP + N-acetyl-L-glutamate => ADP + N-acetyl-L-gamma-glutamyl phosphate in the mitochondrion. acetylglutamate kinase (EC 1.2.1.38, 2.7.2.8), encoded by COBRAProtein272 [ARG5,6].
- H+ + N-acetyl-L-gamma-glutamyl phosphate + NADPH => 2-acetamido-5-oxopentanoate + NADP(+) + phosphate in the mitochondrion. N-acetyl-g-glutamyl-phosphate reductase (EC 1.2.1.38, 2.7.2.8), encoded by COBRAProtein272 [ARG5,6].
- 2-acetamido-5-oxopentanoate + L-glutamate => 2-oxoglutarate + N(2)-acetyl-L-ornithine in the mitochondrion. acteylornithine transaminase (EC 2.6.1.11), encoded by COBRAProtein782 [ARG8].
- 2-oxoglutarate + L-alanine <=> L-glutamate + pyruvate in the mitochondrion. L-alanine transaminase (EC 2.6.1.2), encoded by COBRAProtein596 [ALT1].
- L-glutamate + oxaloacetate => 2-oxoglutarate + L-aspartate in the mitochondrion. aspartate transaminase (EC 2.6.1.1), encoded by COBRAProtein536 [AAT1]. PMID 1482685.
- 2-oxoglutarate + erythro-4-hydroxy-L-glutamic acid => 4-hydroxy-2-oxoglutarate + L-glutamate in the mitochondrion. L-erythro-4-hydroxyglutamate:2-oxoglutarate aminotransferase (EC 2.6.1.1), encoded by COBRAProtein536 [AAT1].
- acetyl-CoA + L-glutamate <=> CoA + H+ + N-acetyl-L-glutamate in the mitochondrion. N-acteylglutamate synthase (EC 2.3.1.1, 2.3.1.35), encoded by COBRAProtein466 [ARG2] or COBRAProtein677 [ARG7].
- L-glutamate + N(2)-acetyl-L-ornithine => N-acetyl-L-glutamate + ornithine in the mitochondrion. ornithine transacetylase (EC 2.3.1.1, 2.3.1.35), encoded by COBRAProtein677 [ARG7].
- 3 H+ + H2O + urea-1-carboxylic acid => 2 ammonium + 2 CO2 in the cytoplasm. allophanate hydrolase (EC 3.5.1.54, 6.3.4.6), encoded by COBRAProtein80 [DUR1,2].
- H2O + L-arginine => ornithine + urea in the cytoplasm. arginase (EC 3.5.3.1), encoded by COBRAProtein858 [CAR1].
- carbamoyl phosphate + ornithine => H+ + L-citrulline + phosphate in the cytoplasm. ornithine carbamoyltransferase (EC 2.1.3.3), encoded by COBRAProtein467 [ARG3].
- ATP + L-aspartate + L-citrulline <=> (N(omega)-L-arginino)succinic acid + AMP + diphosphate + H+ in the cytoplasm. argininosuccinate synthase (EC 6.3.4.5), encoded by COBRAProtein769 [ARG1]. PMID 35347.
- (N(omega)-L-arginino)succinic acid <=> fumarate + L-arginine in the cytoplasm. argininosuccinate lyase (EC 4.3.2.1), encoded by COBRAProtein396 [ARG4].
- ATP + bicarbonate + urea => ADP + H+ + phosphate + urea-1-carboxylic acid in the cytoplasm. urea carboxylase (EC 3.5.1.54, 6.3.4.6), encoded by COBRAProtein80 [DUR1,2].
- 2-oxoglutarate + L-aspartate <=> L-glutamate + oxaloacetate in the cytoplasm. aspartate transaminase (EC 2.6.1.1), encoded by COBRAProtein586 [AAT2]. PMID 1859361.
- H2O + L-glutamate + NAD => 2-oxoglutarate + ammonium + H+ + NADH in the cytoplasm. glutamate dehydrogenase (NAD) (EC 1.4.1.2), encoded by COBRAProtein153 [GDH2]. PMID 14554197.
- 2-oxoglutarate + ammonium + H+ + NADPH => H2O + L-glutamate + NADP(+) in the cytoplasm. glutamate dehydrogenase (NADP) (EC 1.4.1.4), encoded by COBRAProtein15 [GDH3] or COBRAProtein838 [GDH1].
- ammonium + ATP + L-glutamate => ADP + H+ + L-glutamine + phosphate in the cytoplasm. glutamine synthetase (EC 6.3.1.2), encoded by COBRAProtein888 [GLN1]. PMID 9611819.
- 2-oxoglutarate + erythro-4-hydroxy-L-glutamic acid => 4-hydroxy-2-oxoglutarate + L-glutamate in the cytoplasm. L-erythro-4-hydroxyglutamate:2-oxoglutarate aminotransferase (EC 2.6.1.1), encoded by COBRAProtein586 [AAT2].
- 2-oxoglutarate + L-aspartate <=> L-glutamate + oxaloacetate in the peroxisome. aspartate transaminase (EC 2.6.1.1), encoded by COBRAProtein586 [AAT2]. PMID 9288922.
- 3-(4-hydroxyphenyl)pyruvate + L-glutamate => 2-oxoglutarate + L-tyrosine in the peroxisome. tyrosine transaminase (EC 2.6.1.1), encoded by COBRAProtein586 [AAT2].
- 2-oxoglutarate + erythro-4-hydroxy-L-glutamic acid => 4-hydroxy-2-oxoglutarate + L-glutamate in the peroxisome. L-erythro-4-hydroxyglutamate:2-oxoglutarate aminotransferase (EC 2.6.1.1), encoded by COBRAProtein586 [AAT2].

Genes: COBRAProtein272, COBRAProtein782, COBRAProtein80, COBRAProtein858, COBRAProtein396, COBRAProtein769, COBRAProtein586, COBRAProtein536, COBRAProtein153, COBRAProtein15, COBRAProtein838, COBRAProtein888, COBRAProtein596, COBRAProtein466, COBRAProtein677, COBRAProtein467